Pathway: Aminobenzoate degradation - Pseudomonas putida ND6
KEGG pathway ppi00627
Organism: Pseudomonas putida ND6 (Prokaryotes > Bacteria > other Gammaproteobacteria > Pseudomonas)
Projected from a reference pathway through KEGG orthologs, so not all of it need apply to this organism.
Class: Metabolism > Xenobiotics biodegradation and metabolism

Reactions
* Vanillate => 3,4-Dihydroxybenzoate. Vanillate + Oxygen + NADH + H+ <=> 3,4-Dihydroxybenzoate + NAD+ + H2O + Formaldehyde (R05274, EC 1.14.13.82). Catalysed by vanillate monooxygenase: YSA_09409; vanillate monooxygenase ferredoxin subunit: YSA_09406.
* 4-Hydroxybenzaldehyde => 4-Hydroxybenzoate. 4-Hydroxybenzaldehyde + NAD+ + H2O <=> 4-Hydroxybenzoate + NADH + H+ (R01293, EC 1.2.1.28). Catalysed by benzaldehyde dehydrogenase (NAD): YSA_10876.
* Benzaldehyde => Benzoate. Benzaldehyde + NAD+ + H2O <=> Benzoate + NADH + H+ (R01419, EC 1.2.1.28). Catalysed by benzaldehyde dehydrogenase (NAD): YSA_10876.
* Phenol => 4-Hydroxybenzoate. 4-Hydroxybenzoate <=> Phenol + CO2 (R01238, EC 4.1.1.61). Catalysed by flavin prenyltransferase: YSA_06125.
* Nitrobenzene => Catechol. Nitrobenzene + Oxygen + NADH + H+ <=> Catechol + Nitrite + NAD+ (R07706, EC 1.14.12.23). Catalysed by naphthalene 1,2-dioxygenase ferredoxin component: nahAb (ND054); naphthalene 1,2-dioxygenase subunit alpha: nahAc (ND055); naphthalene 1,2-dioxygenase subunit beta: nahAd (ND056); naphthalene 1,2-dioxygenase ferredoxin reductase component: nahAa (ND053).
* Crotonoyl-CoA => (S)-3-Hydroxybutanoyl-CoA. (S)-3-Hydroxybutanoyl-CoA <=> Crotonoyl-CoA + H2O (R03026, EC 4.2.1.17). Catalysed by enoyl-CoA hydratase: YSA_01349, YSA_10797.
* Benzonitrile => Benzamide. Benzonitrile + H2O <=> Benzamide (R05596, EC 4.2.1.84). Catalysed by nitrile hydratase subunit alpha: YSA_10157; nitrile hydratase subunit beta: YSA_10156.
* Benzamide => Benzoate. Benzamide + H2O <=> Benzoate + Ammonia (R05590, EC 3.5.1.4). Catalysed by amidase: YSA_00295, YSA_10088, YSA_10158, YSA_10536.
* Gallate => (1E)-4-Oxobut-1-ene-1,2,4-tricarboxylate. Gallate + Oxygen <=> (1E)-4-Oxobut-1-ene-1,2,4-tricarboxylate (R09565, EC 1.13.11.57). Catalysed by gallate dioxygenase: YSA_00530.
* Links 4-Nitrobenzoate and 4-Hydroxylaminobenzoate. 4-Nitrobenzoate + 2 NADPH + 2 H+ <=> 4-Hydroxylaminobenzoate + 2 NADP+ + H2O (R13557, EC 1.7.1.-). Catalysed by 4-nitrobenzoate reductase: YSA_09499.
